AGORA2 Escherichia coli KTE196: Pentose and glucuronate interconversions
Organism: Escherichia coli KTE196
23 reactions and 42 genes.

1. arabinose-5-phosphate isomerase (A5PISO), EC 5.3.1.13
   D-ribulose 5-phosphate(2-) <-> D-Arabinose 5-phosphate  (cytosol)
   Genes: A153_RS02860 or A153_RS04715

2. altronate hydrolase (ALTRH), EC 4.2.1.7
   D-Altronate -> 2-Dehydro-3-deoxy-D-gluconate + H2O  (cytosol)
   Genes: A153_RS03370 or WP_001199376.1

3. 2-dehydro-3-deoxygluconokinase (DDGLK), EC 2.7.1.178, 2.7.1.45
   2-Dehydro-3-deoxy-D-gluconate + ATP -> 2-Dehydro-3-deoxy-D-gluconate 6-phosphate + ADP + H+  (cytosol)
   Genes: A153_RS01320

4. 2-deoxy-D-gluconate 3-dehydrogenase (DGC3D2)
   2-Dehydro-3-deoxy-D-gluconate + NAD+ <-> 2,5-Diketo-3-deoxy-D-gluconate + H+ + NADH  (cytosol)
   Genes: A153_RS04720 or WP_000603529.1

5. L-arabinose isomerase (ARAI), EC 5.3.1.4
   L-arabinose <-> L-Ribulose  (cytosol)
   Genes: (WP_000151734.1 or A153_RS18480) or (WP_001613142.1 or A153_RS10600 or A153_RS08355)

6. 2-deoxy-D-gluconate 3-dehydrogenase (DOGDH)
   2-Deoxy-D-gluconate + NAD+ <-> 3-Dehydro-2-deoxy-D-gluconate + H+ + NADH  (cytosol)
   Genes: WP_000603529.1 or A153_RS04720

7. D ribose aldose ketose isomerase (DRIBI)
   D-ribose <-> D-ribulose  (cytosol)
   Genes: A153_RS12565

8. L-Galactono-1,4-lactone:oxygen 3-oxidoreductase (GLACOR)
   L-Galactono-1,4-lactone + O2 <-> L-ascorbate + Hydrogen peroxide + H+  (cytosol)
   Genes: WP_001612083.1

9. ATP:D-galacturonate 1-phosphotransferase (GLRNTPT)
   ATP + D-Galacturonate <-> ADP + D-Galacturonate 1-phosphate  (cytosol)
   Genes: WP_001295424.1

10. glucuronate isomerase (D-glucuronate) (GUI1), EC 5.3.1.12
   D-glucuronate <-> D-Fructuronate  (cytosol)
   Genes: (WP_000187442.1 or A153_RS03365) or WP_001613346.1

11. Mannonate oxidoreductase (MANAO), EC 1.1.1.57
   D-Mannonate + NAD+ <-> D-Fructuronate + H+ + NADH  (cytosol)
   Genes: (A153_RS11005 or A153_RS19210) or WP_001612266.1

12. glucuronate isomerase (D-galacturonate) (GUI2), EC 5.3.1.12
   D-Galacturonate <-> D-Tagaturonate  (cytosol)
   Genes: (WP_000187442.1 or A153_RS03365) or WP_001613346.1

13. tagaturonate reductase (TAGURr), EC 1.1.1.58
   D-Altronate + NAD+ <-> H+ + NADH + D-Tagaturonate  (cytosol)
   Genes: WP_000854633.1 or A153_RS11155

14. 3-keto-L-gulonate 6-phosphate decarboxylase (KG6PDC), EC 4.1.1.85
   3-keto-L-gulonate-6-phosphate + H+ -> CO2 + L-Xylulose 5-phosphate  (cytosol)
   Genes: A153_RS19970

15. L-ribulose-5-phosphate 3-epimerase (RB5PE), EC 5.1.3.22, 5.-.-.-
   L-Ribulose 5-phosphate <-> L-Xylulose 5-phosphate  (cytosol)
   Genes: 1181742.3.4229_38.peg or 1181742.3.456_37.peg

16. lacaldehyde reductase (R-propane-1,2-diol forming) (LCARR), EC 1.1.1.77
   H+ + (R)-lactaldehyde + NADH <-> (R)-propane-1,2-diol + NAD+  (cytosol)
   Genes: A153_RS04925 or WP_001613715.1

17. D-mannonate hydrolyase (MNNH), EC 4.2.1.8
   D-Mannonate -> 2-Dehydro-3-deoxy-D-gluconate + H2O  (cytosol)
   Genes: WP_000438582.1 or A153_RS19215

18. ATP:D-ribulose-5-phosphate 1-phosphotransferase (PRKIN), EC 2.7.1.19
   ATP + D-ribulose 5-phosphate(2-) <-> ADP + H+ + D-Ribulose 1,5-bisphosphate  (cytosol)
   Genes: WP_001274680.1 or A153_RS18835

19. L-ribulose-phosphate 4-epimerase (RBP4E), EC 5.1.3.4
   L-Ribulose 5-phosphate <-> D-xylulose 5-phosphate(2-)  (cytosol)
   Genes: WP_000888668.1 or A153_RS18485

20. Rhamnulokinase (RMK2), EC 2.7.1.5
   ATP + L-xylulose <-> ADP + H+ + L-Xylulose 1-phosphate  (cytosol)
   Genes: WP_001612106.1 or A153_RS21450

21. UDP-glucose 4,6-hydro-lyase (UDP-4-dehydro-6-deoxy-D-glucose-forming) (UDPG46HL)
   UDPglucose <-> H2O + UDP-4-dehydro-6-deoxy-D-glucose  (cytosol)
   Genes: WP_000438582.1 or A153_RS19215

22. UDPglucoseNAD+ oxidoreductase (UDPGDr), EC 1.1.1.22
   H2O + 2 NAD+ + UDPglucose <-> 3 H+ + 2 NADH + UDP-D-glucuronate  (cytosol)
   Genes: A153_RS08445 or WP_000704797.1

23. xylose isomerase (XYLI1), EC 5.3.1.5
   aldehydo-D-xylose <-> D-xylulose  (cytosol)
   Genes: (WP_001149592.1 or A153_RS01130) or (A153_RS20835 or WP_000789986.1)